One subsystem of AGORA2 Helicobacter pylori XZ274, a genome-scale metabolic model of Helicobacter pylori XZ274, version 2.01: 13 reactions and 8 genes.
Reactions are grouped by the subsystem they have in other AGORA2 strains.

1. Gamma-Coniceine reductase
   gamma-Coniceine + Nicotinamide adenine dinucleotide phosphate - reduced ⇌ Coniine + Nicotinamide adenine dinucleotide phosphate  (cytoplasm)
   Genes: WP_001169330.1

2. hydroxycinnamoyl-CoA:anthocyanidin 3,5-diglucoside 5-O-glucoside-6-O-hydroxycinnamoyltransferase
   Caffeoyl-CoA + Pelargonidin 3,5-di-beta-D-glucoside ⇌ Coenzyme A + proton + Pelargonidin 3-glucoside 5-caffeoylglucoside  (cytoplasm)
   Genes: MWE_RS03590

3. hydroxycinnamoyl-CoA:anthocyanidin 3,5-diglucoside 5-O-glucoside-6-O-hydroxycinnamoyltransferase
   Caffeoyl-CoA + Delphinidin 3,5-diglucoside ⇌ Coenzyme A + Delphinidin 3-glucoside 5-caffoyl-glucoside + proton  (cytoplasm)
   Genes: MWE_RS03590

4. hydroxycinnamoyl-CoA:anthocyanidin 3,5-diglucoside 5-O-glucoside-6-O-hydroxycinnamoyltransferase
   4-coumaroyl-CoA(4-) + Pelargonidin 3,5-di-beta-D-glucoside ⇌ Pelargonidin 3-O-beta-D-glucoside 5-O-(6-coumaroyl-beta-D-glucoside) + Coenzyme A  (cytoplasm)
   Genes: MWE_RS03590

5. hydroxycinnamoyl-CoA:anthocyanidin 3,5-diglucoside 5-O-glucoside-6-O-hydroxycinnamoyltransferase
   4-coumaroyl-CoA(4-) + Delphinidin 3,5-diglucoside ⇌ Delphinidin 3-O-beta-D-glucoside 5-O-(6-coumaroyl-beta-D-glucoside) + Coenzyme A  (cytoplasm)
   Genes: MWE_RS03590

6. hydroxycinnamoyl-CoA:anthocyanidin 3,5-diglucoside 5-O-glucoside-6-O-hydroxycinnamoyltransferase
   Caffeoyl-CoA + Cyanin ⇌ Cyanidin 3-glucoside 5-caffeoylglucoside + Coenzyme A + proton  (cytoplasm)
   Genes: MWE_RS03590

7. hydroxycinnamoyl-CoA:anthocyanidin 3,5-diglucoside 5-O-glucoside-6-O-hydroxycinnamoyltransferase
   4-coumaroyl-CoA(4-) + Cyanin ⇌ Cyanidin 3-O-beta-D-glucoside 5-O-(6-coumaroyl-beta-D-glucoside) + Coenzyme A  (cytoplasm)
   Genes: MWE_RS03590

8. Malonyl-CoA:anthranilate N-malonyltransferase
   anthranilate + Malonyl-CoA ⇌ Coenzyme A + N-Malonylanthranilate  (cytoplasm)
   Genes: MWE_RS03845

9. S-adenosyl-L-methionine:16-methoxy-2,3-dihydro-3-hydroxytabersonine N-methyltransferase
   16-Methoxy-2,3-dihydro-3-hydroxytabersonine + S-Adenosyl-L-methionine ⇌ S-Adenosyl-L-homocysteine + Deacetoxyvindoline + proton  (cytoplasm)
   Genes: MWE_RS02065 or WP_000062719.1

10. S-Adenosyl-L-methionine:5,7,4-trihydroxyflavone 4-O-methyltransferase
   S-Adenosyl-L-methionine + Apigenin ⇌ Acacetin + S-Adenosyl-L-homocysteine + proton  (cytoplasm)
   Genes: MWE_RS05270

11. (R)-mandelate:NAD+ 2-oxidoreductase
   Nicotinamide adenine dinucleotide + (R)-Mandelate ⇌ Benzoylformate + proton + Nicotinamide adenine dinucleotide - reduced  (cytoplasm)
   Genes: MWE_RS06060 or WP_000860872.1

12. (R)-(+)-Citronellal:NAD+ Oxidoreductase
   Water + Nicotinamide adenine dinucleotide + (R)-(+)-Citronellal ⇌ Citronellate + 2 proton + Nicotinamide adenine dinucleotide - reduced  (cytoplasm)
   Genes: MWE_RS06060 or WP_000860872.1

13. (S)-(-)-Citronellal:NAD+ Oxidoreductase
   Water + Nicotinamide adenine dinucleotide + (S)-3,7-Dimethyloct-6-enal ⇌ Citronellate + 2 proton + Nicotinamide adenine dinucleotide - reduced  (cytoplasm)
   Genes: MWE_RS06060 or WP_000860872.1

Subsystem: Flavonoid, isoflavonoid, and polyphenol metabolism